AGORA 1.03 Pseudomonas nitroreducens HBP1: CoA synthesis
Organism: Pseudomonas nitroreducens HBP1
12 reactions and 14 genes.

- 2-Dehydropantoate <-> 3-methyl-2-oxobutanoate + formaldehyde in the cytosol. 2 dehydropantoate formaldehyde lyase 3 methyl 2 oxobutanoate forming, encoded by g.214879.CDS.5727.
- 3-methyl-2-oxobutanoate + H2O + 5,10-Methylenetetrahydrofolate -> 2-Dehydropantoate + 5,6,7,8-Tetrahydrofolate in the cytosol. 3-methyl-2-oxobutanoate hydroxymethyltransferase (EC 2.1.2.11), encoded by (g.214879.CDS.7065 or g.214879.CDS.4589 or g.214879.CDS.6922) or g.214879.CDS.5727.
- 2-Dehydropantoate + H+ + NADPH <-> NADP+ + (R)-Pantoate in the cytosol. 2 dehydropantoate 2 reductase, encoded by g.214879.CDS.6341 or (g.214879.CDS.2630 or g.214879.CDS.4845) or (g.214879.CDS.2630 or g.214879.CDS.4845).
- beta-alanine + ATP + (R)-Pantoate -> AMP + H+ + (R)-Pantothenate + Diphosphate in the cytosol. pantothenate synthase (EC 6.3.2.1), encoded by g.214879.CDS.4255.
- ATP + (R)-Pantothenate -> D-4-Phosphopantothenate + ADP + H+ in the cytosol. Pantothenate Kinase (EC 2.7.1.33), encoded by g.214879.CDS.7195.
- D-4-Phosphopantothenate + ATP + L-cysteine -> N-((R)-4-Phosphopantothenoyl)-L-cysteine + AMP + H+ + Diphosphate in the cytosol. Phosphopantothenate-Cysteine Ligase (EC 6.3.2, 6.3.2.5), encoded by g.214879.CDS.707.
- N-((R)-4-Phosphopantothenoyl)-L-cysteine + H+ -> CO2 + Pantetheine 4-phosphate in the cytosol. Phosphopantothenoylcysteine Decarboxylase (EC 4.1.1.36), encoded by g.214879.CDS.707 and g.214879.CDS.707.
- ATP + H+ + Pantetheine 4-phosphate -> Dephospho-CoA + Diphosphate in the cytosol. Phosphopantetheine Adenylyltransferase (Ec 2.7.7.3), encoded by g.214879.CDS.6309.
- ATP + Dephospho-CoA -> ADP + CoA + H+ in the cytosol. Dephospho Coenzyme A Kinase (EC 2.7.1.24), encoded by g.214879.CDS.4922.
- D-4-Phosphopantothenate + CTP + L-cysteine -> N-((R)-4-Phosphopantothenoyl)-L-cysteine + CMP + H+ + Diphosphate in the cytosol. (R)-4-Phosphopantothenate:L-Cysteine Ligase Ec:6.3.2.5, encoded by g.214879.CDS.707.
- apoprotein + CoA -> acyl carrier protein + H+ + adenosine 3,5-bismonophosphate(4-) in the cytosol. acyl-carrier protein synthase (EC 2.7.8.7), encoded by g.214879.CDS.1251.
- acyl carrier protein + H2O -> apoprotein + H+ + Pantetheine 4-phosphate in the cytosol. [acyl-carrier-protein] phosphodiesterase (EC 3.1.4.14), encoded by g.214879.CDS.421.

Genes: g.214879.CDS.5727, g.214879.CDS.1251, g.214879.CDS.421, g.214879.CDS.4922, g.214879.CDS.6341, g.214879.CDS.2630, g.214879.CDS.4845, g.214879.CDS.7065, g.214879.CDS.4589, g.214879.CDS.6922, g.214879.CDS.4255, g.214879.CDS.7195, g.214879.CDS.707, g.214879.CDS.6309